One subsystem of model_acidophilus_test (BioSystemsUM/biomeneco), a genome-scale metabolic model of an organism or community that the file does not name: 3 reactions.

- L-Serine + CDP-diacylglycerol ⇌ CMP + Phosphatidylserine in the inside. CDP-diacylglycerol + L-Serine <=> CMP + Phosphatidylserine (EC 2.7.8.8), no gene assigned.
- D-Glycerate + ATP ⇌ 2-Phospho-D-glycerate + ADP in the inside. D-Glycerate + ATP <=> 2-Phospho-D-glycerate + ADP (EC 2.7.1.165), no gene assigned.
- D-Glycerate + ATP ⇌ ADP + 3-Phospho-D-glycerate in the inside. ATP + D-Glycerate <=> ADP + 3-Phospho-D-glycerate (EC 2.7.1.31), no gene assigned.

Subsystem: Glycine, serine and threonine metabolism